Phenylpropanoid biosynthesis in Microcystis aeruginosa (strain NIES-843)
Subsystem of Path2Models BMID000000141745, a genome-scale metabolic model of Microcystis aeruginosa (strain NIES-843). It holds 2 reactions and 1 gene.
The model assigns no subsystems; reactions are grouped by the KEGG pathway of their KEGG reaction, so a group may be only a fragment of its pathway. Arrows are two-way because the pipeline did not curate directions.

reaction | equation | compartment | EC | gene rule | PMID
MNXR942_i: beta-D-Glucosyl-2-coumarinate glucohydrolase | H2O + cis-beta-D-glucosyl-2-hydroxycinnamate <-> cis-2-coumarate + D-glucopyranose | intracellular | 3.2.1.21 | MAE_09770 | -
MNXR15869_i: R04999 | H2O + coumarin <-> H(+) + cis-2-coumarate | intracellular | - | - | -